seed:Pyruvate metabolism I/ anaplerotic reactions, PEP/Phosphoenolpyruvate to Oxaloacetate in Escherichia coli K-12
Subsystem of Escherichia coli str. K-12 substr. MG1655 merged with RP_model_1_1 (brsynth/rptools), a genome-scale metabolic model of Escherichia coli K-12. It holds 7 reactions and 7 genes.
The model file names no subsystems; reactions are grouped by the subsystem or pathway that their identifiers have in BiGG, VMH, KEGG or MetaCyc, so a group may be only a fragment of its pathway.

reaction | equation | compartment | EC | gene rule | PMID
R376B95D9 | NADP(+) + (S)-malate -> CO2 + pyruvate + NADPH | cytoplasm | 1.1.1.40 | MAO2_ECOLI | -
R269FD9C3 | H2O + pyruvate + ATP -> 2 H(+) + AMP + phosphoenolpyruvate + phosphate | cytoplasm | 2.7.9.2 | PPSA_ECOLI | -
RE9BEE912 | CO2 + H2O + phosphoenolpyruvate -> H(+) + oxaloacetate + phosphate | cytoplasm | 4.1.1.31 | CAPP_ECOLI | -
RED1711AE | ATP + oxaloacetate -> CO2 + ADP + phosphoenolpyruvate | cytoplasm | 4.1.1.49 | PCKA_ECOLI | -
RF07C7ED | H(+) + oxaloacetate -> CO2 + pyruvate | cytoplasm | 1.1.1.38, 1.1.1.40, 4.1.1.3 | ALKH_ECOLI | -
R841CD691 | NAD(+) + (S)-malate -> NADH + CO2 + pyruvate | cytoplasm | 1.1.1.38, 1.1.1.39 | MAO1_ECOLI | -
RFA5D9229 | (R)-malate + NAD(+) -> NADH + CO2 + pyruvate | cytoplasm | 1.1.1.83 | DMLA_ECOLI | -